One subsystem of 774.13 (emmamglass/Bacterial_Pathogens_GENRE_Database), a genome-scale metabolic model of Bartonella bacilliformis: 7 reactions and 15 genes.
The model file names no subsystems; reactions are grouped by the subsystem or pathway that their identifiers have in BiGG, VMH, KEGG or MetaCyc, so a group may be only a fragment of its pathway.
Identifiers like fmr:Fuma_06356 are KEGG genes, often of other species, which seem to stand in for this genome's matching genes.

- Selenocysteine + AH2 ⇌ Selenide + A + L-Alanine in the cytosol. CHLREDRAFT_179884 aminotransferase-like protein [SP:A8JGE3_CHLRE] (EC 4.4.1.16), encoded by fmr:Fuma_06356 or rvi:RVIR1_05940 or bbk:BARBAKC583_0813.
- Selenite + 3 NADPH + 4 H+ ⇌ 3 H2O + 3 NADP + Selenide in the cytosol. Hydrogen selenide:NADP+ oxidoreductase (EC 1.8.1.-, 1.8.1.9), encoded by mphl:MPHLCCUG_02876 or bbk:BARBAKC583_0981 or ipo:Ilyop_2474.
- Selenate + ATP ⇌ PPi + Adenylylselenate in the cytosol. ATP:selenate adenylyltransferase (EC 2.7.7.4), encoded by pmob:HG718_01310 or aeh:Mlg_1260 or lug:FPZ22_04235 or anc:GBB76_10480 or cfus:CYFUS_006199 or brk:CWS35_01960.
- Methylselenic acid + 2 NADPH + 3 H+ ⇌ Methaneselenol + 2 H2O + 2 NADP in the cytosol. methaneselenol:NADP+ oxidoreductase (EC 1.8.1.9), encoded by mphl:MPHLCCUG_02876 or bbk:BARBAKC583_0981 or ipo:Ilyop_2474.
- Selenomethionine + H2O ⇌ Methaneselenol + NH3 + 2-Oxobutyrate in the cytosol. Selenomethionine methanethiol-lyase (deaminating) (EC 4.4.1.1, 4.4.1.11), encoded by cbi:CLJ_B0032.
- 5-Methyltetrahydropteroyltri-L-glutamate + Selenohomocysteine ⇌ Tetrahydropteroyltri-L-glutamate + Selenomethionine in the cytosol. 5-methyltetrahydropteroyltri-L-glutamate:L-selenohomocysteine Se-methyltransferase (EC 2.1.1.13, 2.1.1.14), encoded by daa:AKL17_2636.
- Selenomethionine + ATP + 2 H+ + tRNA(Met) ⇌ Selenomethionyl-tRNA(Met) + PPi + AMP in the cytosol. Selenomethionine:tRNAMet ligase (AMP-forming) (EC 6.1.1.10), encoded by bbk:BARBAKC583_0820.

Subsystem: Selenocompound metabolism